AGORA2 Acinetobacter baumannii AB TG2030, a genome-scale metabolic model of Acinetobacter baumannii AB TG2030: subsystems with one or two reactions

Polycyclic aromatic hydrocarbon degradation
1. Salicylate hydroxylase (EC 1.14.13.1) (1H2NPTH)
   1-Hydroxy-2-naphthoate + 2 H+ + NADH + O2 -> 1,2-Naphthalenediol + CO2 + H2O + NAD+  (cytosol)
   Genes: B776_RS0112390
2. salicylate,NADH:oxygen oxidoreductase (1-hydroxylating, decarboxylating) (SALCACD), EC 1.14.13.1
   H+ + NADH + O2 + Salicylic acid, o-Hydroxybenzoic acid -> Catechol + CO2 + H2O + NAD+  (cytosol)
   Genes: B776_RS0112390

Carbon fixation pathways in prokaryotes
1. 3-Hydroxypropionyl-CoA hydro-lyase (3HPCOAHL)
   3-hydroxypropanoyl-CoA(4-) <-> H2O + acryloyl-CoA(4-)  (cytosol)
   Genes: B776_RS0101060 or B776_RS0104030 or B776_RS0107570 or B776_RS0113925 or B776_RS0106595

Aminobenzoate degradation
1. 4-Nitrophenyl phosphate phosphohydrolase (4NTPPH2), EC 3.1.3.1, 3.1.3.2, 3.1.3.41
   4-nitrophenyl phosphate(2-) + H2O -> H+ + phosphate + 4-Hydroxynitrobenzene, p-Nitrophenol  (cytosol)
   Genes: B776_RS0108110

Nucleotide sugar metabolism
1. Glucose-1-Phosphate Thymidylyltransferase (G1PTT), EC 2.7.7.24
   dTTP + D-Glucose 1-phosphate + H+ -> dTDP-glucose(2-) + Diphosphate  (cytosol)
2. DTDPglucose 4, 6-Dehydratase (TDPGDH), EC 4.2.1.46
   dTDP-glucose(2-) -> dTDP-4-dehydro-6-deoxy-alpha-D-glucose(2-) + H2O  (cytosol)

Galactose metabolism
1. UTP-Glucose-1-Phosphate Uridylyltransferase (GALU), EC 2.7.7.9
   D-Glucose 1-phosphate + H+ + UTP <-> Diphosphate + UDPglucose  (cytosol)
   Genes: B776_RS0115065
2. UDPglucose 4-Epimerase (UDPG4E), EC 5.1.3.2
   UDPglucose <-> UDP-D-galactose(2-)  (cytosol)
   Genes: B776_RS0101295 or B776_RS0108420

tRNA Charging
1. glutamyl-tRNA reductase (GLUTRR), EC 1.2.1.70
   L-Glutamyl-tRNA(Glu) + H+ + NADPH -> L-Glutamate 1-semialdehyde + NADP+ + tRNA (Glu)  (cytosol)
   Genes: B776_RS0109495
2. Glutamyl-tRNA synthetase (GLUTRS), EC 6.1.1.17
   ATP + L-glutamate + tRNA (Glu) -> AMP + L-Glutamyl-tRNA(Glu) + Diphosphate  (cytosol)
   Genes: B776_RS0112715

Miscellaneous
1. Carboxylic Acid Dissociation (H2CO3D), EC 4.2.1.1
   CO2 + H2O <-> H+ + Bicarbonate  (cytosol)
   Genes: B776_RS0114610 or B776_RS0112625

Biosynthesis of siderophore group nonribosomal peptides
1. isochorismatase (ICHORT), EC 3.3.2.1
   H2O + Isochorismate -> 2,3-Dihydro-2,3-dihydroxybenzoate + Pyruvate  (cytosol)
   Genes: B776_RS0112145

Transport, extracellular
1. Indole-3-pyruvate decarboxylase (INDPYRD), EC 4.1.1.43, 4.1.1.74
   H+ + Indolepyruvate <-> CO2 + indol-3-ylacetaldehyde  (cytosol)
   Genes: B776_RS0108895

Oxidative phosphorylation
1. Inorganic Diphosphatase (PPA), EC 3.6.1.1
   H2O + Diphosphate -> H+ + 2 phosphate  (cytosol)
   Genes: B776_RS0105610

Starch and sucrose metabolism
1. alpha,alpha-trehalose-phosphate synthase (UDP-forming) (TRE6PS), EC 2.4.1.15
   D-Glucose 6-phosphate + UDPglucose -> H+ + alpha,alpha-Trehalose 6-phosphate + UDP  (cytosol)
   Genes: B776_RS0109655
2. trehalose-phosphatase (TRE6PP), EC 3.1.3.12
   H2O + alpha,alpha-Trehalose 6-phosphate -> phosphate + Trehalose  (cytosol)
   Genes: B776_RS0109650